One subsystem of EMBL GEMs Wolbachia endosymbiont of Cimex lectularius wCle, a genome-scale metabolic model of Wolbachia endosymbiont of Cimex lectularius wCle: 10 reactions and 1 gene.
The model file names no subsystems; reactions are grouped by the subsystem or pathway that their identifiers have in BiGG, VMH, KEGG or MetaCyc, so a group may be only a fragment of its pathway.

1. 3 Hydroxyacyl ACPCoA Transacylase
   (R)-3-Hydroxydecanoyl-[acyl-carrier protein] + Coenzyme A <=> Acyl carrier protein + (R)-Hydroxydecanoyl-CoA  (cytosol)

2. 3 Hydroxyacyl ACPCoA Transacylase
   (R)-3-Hydroxydodecanoyl-[acyl-carrier protein] + Coenzyme A <=> Acyl carrier protein + (R)-3-Hydroxydodecanoyl-CoA  (cytosol)

3. 3 Hydroxyacyl ACPCoA Transacylase
   (R)-3-Hydroxytetradecanoyl-[acyl-carrier protein] + Coenzyme A <=> Acyl carrier protein + (R)-3-hydroxytetradecanoyl-coa  (cytosol)

4. 3 Hydroxyacyl ACPCoA Transacylase
   (R)-3-Hydroxyhexanoyl-[acyl-carrier protein] + Coenzyme A <=> Acyl carrier protein + (R)-Hydroxyhexanoyl-CoA  (cytosol)

5. 3 Hydroxyacyl ACPCoA Transacylase
   (R)-3-Hydroxyoctanoyl-[acyl-carrier protein] + Coenzyme A <=> Acyl carrier protein + (R)-Hydroxyoctanoyl-CoA  (cytosol)

6. 3R  3 Hydroxyacyl CoANADP oxidoreductase, EC 1.1.1.36
   3-Oxooctanoyl-CoA + H+ + Nicotinamide adenine dinucleotide phosphate - reduced <=> Nicotinamide adenine dinucleotide phosphate + (R)-Hydroxyoctanoyl-CoA  (cytosol)
   Genes: WP_041045521.1

7. 3R  3 Hydroxyacyl CoANADP oxidoreductase, EC 1.1.1.36
   3-Oxohexanoyl-CoA + H+ + Nicotinamide adenine dinucleotide phosphate - reduced <=> Nicotinamide adenine dinucleotide phosphate + (R)-Hydroxyhexanoyl-CoA  (cytosol)
   Genes: WP_041045521.1

8. 3R  3 Hydroxyacyl CoANADP oxidoreductase, EC 1.1.1.36
   3-Oxotetradecanoyl-CoA + H+ + Nicotinamide adenine dinucleotide phosphate - reduced <=> Nicotinamide adenine dinucleotide phosphate + (R)-3-hydroxytetradecanoyl-coa  (cytosol)
   Genes: WP_041045521.1

9. R  Hydroxyacyl CoANADP oxidoreductase
   3-Oxododecanoyl-CoA + H+ + Nicotinamide adenine dinucleotide phosphate - reduced <=> Nicotinamide adenine dinucleotide phosphate + (R)-3-Hydroxydodecanoyl-CoA  (cytosol)
   Genes: WP_041045521.1

10. 3R  3 Hydroxyacyl CoANADP oxidoreductase, EC 1.1.1.36
   3-Oxodecanoyl-CoA + H+ + Nicotinamide adenine dinucleotide phosphate - reduced <=> Nicotinamide adenine dinucleotide phosphate + (R)-Hydroxydecanoyl-CoA  (cytosol)
   Genes: WP_041045521.1

Subsystem: PHAs Metabolism